AGORA2 Erysipelatoclostridium nov ERR2221240: Purine synthesis
Organism: Erysipelatoclostridium nov ERR2221240
11 reactions and 10 genes.

1. adenylsuccinate lyase, EC 4.3.2.2
   N6-(1,2-Dicarboxyethyl)-AMP ⇌ AMP + Fumarate  (cytosol)
   Genes: ERR2221240.contigs.RAST.CDS.859

2. adenylosuccinate lyase, EC 4.3.2.2
   (S)-2-[5-Amino-1-(5-phospho-D-ribosyl)imidazole-4-carboxamido]succinate ⇌ 5-Amino-1-(5-Phospho-D-ribosyl)imidazole-4-carboxamide + Fumarate  (cytosol)
   Genes: ERR2221240.contigs.RAST.CDS.859

3. Phosphoribosylaminoimidazolecarboxamide Formyltransferase, EC 2.1.2.3
   10-Formyltetrahydrofolate + 5-Amino-1-(5-Phospho-D-ribosyl)imidazole-4-carboxamide ⇌ 5-Formamido-1-(5-phospho-D-ribosyl)imidazole-4-carboxamide + 5,6,7,8-Tetrahydrofolate  (cytosol)
   Genes: ERR2221240.contigs.RAST.CDS.862 and ERR2221240.contigs.RAST.CDS.862

4. IMP Cyclohydrolase, EC 2.1.2.3, 3.5.4.10
   H2O + IMP ⇌ 5-Formamido-1-(5-phospho-D-ribosyl)imidazole-4-carboxamide  (cytosol)
   Genes: ERR2221240.contigs.RAST.CDS.862 and ERR2221240.contigs.RAST.CDS.862

5. Glutamine Phosphoribosyldiphosphate Amidotransferase, EC 2.4.2.14
   L-glutamine + H2O + 5-Phospho-alpha-D-ribose 1-diphosphate → L-glutamate + Diphosphate + 5-Phospho-beta-D-ribosylamine  (cytosol)
   Genes: ERR2221240.contigs.RAST.CDS.67 or ERR2221240.contigs.RAST.CDS.843

6. phosphoribosylglycinamide synthetase, EC 6.3.4.13
   ATP + Glycine + 5-Phospho-beta-D-ribosylamine → ADP + N1-(5-Phospho-D-ribosyl)glycinamide + H+ + phosphate  (cytosol)
   Genes: ERR2221240.contigs.RAST.CDS.861

7. phosphoribosylglycinamide formyltransferase, irreversible, EC 2.1.2.2
   10-Formyltetrahydrofolate + N1-(5-Phospho-D-ribosyl)glycinamide → N2-Formyl-N1-(5-phospho-D-ribosyl)glycinamide + H+ + 5,6,7,8-Tetrahydrofolate  (cytosol)
   Genes: ERR2221240.contigs.RAST.CDS.863

8. Phosphoribosylformylglycinamidine Synthase, EC 6.3.5.3
   ATP + N2-Formyl-N1-(5-phospho-D-ribosyl)glycinamide + L-glutamine + H2O → ADP + 2-(Formamido)-N1-(5-phospho-D-ribosyl)acetamidine + L-glutamate + H+ + phosphate  (cytosol)
   Genes: unknown gene and ERR2221240.contigs.RAST.CDS.860 and ERR2221240.contigs.RAST.CDS.860

9. phosphoribosylaminoimidazole synthase, EC 6.3.3.1
   ATP + 2-(Formamido)-N1-(5-phospho-D-ribosyl)acetamidine → ADP + 5-amino-1-(5-phospho-D-ribosyl)imidazole + 2 H+ + phosphate  (cytosol)
   Genes: ERR2221240.contigs.RAST.CDS.864

10. Phosphoribosylaminoimidazole carboxylase, EC 4.1.1.21
   5-amino-1-(5-phospho-D-ribosyl)imidazole + ATP + Bicarbonate → 5-amino-1-(5-phospho-D-ribosyl)imidazole-4-carboxylate + ADP + H+ + phosphate  (cytosol)
   Genes: unknown gene and ERR2221240.contigs.RAST.CDS.866

11. phosphoribosylaminoimidazolesuccinocarboxamide synthase, EC 6.3.2.6
   5-amino-1-(5-phospho-D-ribosyl)imidazole-4-carboxylate + L-aspartate + ATP → (S)-2-[5-Amino-1-(5-phospho-D-ribosyl)imidazole-4-carboxamido]succinate + ADP + H+ + phosphate  (cytosol)
   Genes: ERR2221240.contigs.RAST.CDS.865